GCF_022693425.1 (pascalaldo/bigg_models_data): Membrane Lipid Metabolism
Organism: an organism or community that the file does not name
5 reactions and 11 genes.
The model file names no subsystems; reactions are grouped by the subsystem or pathway that their identifiers have in BiGG, VMH, KEGG or MetaCyc, so a group may be only a fragment of its pathway.

reaction | equation | compartment | EC | gene rule | PMID
Acetyl-CoA C-acetyltransferase | 2 Acetyl-CoA <-> Acetoacetyl-CoA + CoA | cytosol | 2.3.1.9 | CLOINNGCF_022693425_19925 or CLOINNGCF_022693425_19930 | -
Acetyl-CoA carboxylase | Acetyl-CoA + ATP + Bicarbonate -> ADP + H+ + Malonyl CoA + Phosphate | cytosol | 6.4.1.2 | CLOINNGCF_022693425_18425 or CLOINNGCF_022693425_18430 or (CLOINNGCF_022693425_18425 and CLOINNGCF_022693425_18440) or (CLOINNGCF_022693425_18430 and CLOINNGCF_022693425_18440) or (CLOINNGCF_022693425_18435 and CLOINNGCF_022693425_18440) or (CLOINNGCF_022693425_18425 and CLOINNGCF_022693425_18430 and CLOINNGCF_022693425_18435) or (CLOINNGCF_022693425_08365 and CLOINNGCF_022693425_18425 and CLOINNGCF_022693425_18430 and CLOINNGCF_022693425_18435) or (CLOINNGCF_022693425_08365 and CLOINNGCF_022693425_18430 and CLOINNGCF_022693425_18435 and CLOINNGCF_022693425_18440) or (CLOINNGCF_022693425_18425 and CLOINNGCF_022693425_18430 and CLOINNGCF_022693425_18435 and CLOINNGCF_022693425_18440) | -
3-hydroxyacyl-CoA dehydrogenase (acetoacetyl-CoA) | (S)-3-Hydroxybutanoyl-CoA + NAD+ -> Acetoacetyl-CoA + H+ + NADH | cytosol | 1.1.1.35 | CLOINNGCF_022693425_19905 | -
Acyl-CoA dehydrogenase (butanoyl-CoA) | Butanoyl-CoA + FAD -> Crotonoyl-CoA + FADH2 | cytosol | 1.3.3.6, 1.3.8.1, 1.3.8.7, 1.3.99.-, 1.3.99.3 | - | -
Acyl-CoA dehydrogenase (butanoyl-CoA) | Crotonoyl-CoA + FADH2 -> Butanoyl-CoA + FAD | cytosol | - | CLOINNGCF_022693425_19910 or CLOINNGCF_022693425_19915 or CLOINNGCF_022693425_19920 | -

Genes: CLOINNGCF_022693425_19925, CLOINNGCF_022693425_19930, CLOINNGCF_022693425_18425, CLOINNGCF_022693425_18430, CLOINNGCF_022693425_18440, CLOINNGCF_022693425_18435, CLOINNGCF_022693425_08365, CLOINNGCF_022693425_19910, CLOINNGCF_022693425_19915, CLOINNGCF_022693425_19920, CLOINNGCF_022693425_19905